A KEGG organism pathway
Organism: Helicobacter pylori PeCan18 (Prokaryotes > Bacteria > Campylobacterota > Helicobacter)
Projected from a reference pathway through KEGG orthologs, so not all of it need apply to this organism.

Reactions:
Acetyl-CoA <=> Acetoacetyl-CoA. 2 Acetyl-CoA <=> CoA + Acetoacetyl-CoA (R00238, EC 2.3.1.9). Catalysed by acetyl-CoA C-acetyltransferase: HPPC18_03410.
Acetoacetate <=> Acetoacetyl-CoA. Succinyl-CoA + Acetoacetate <=> Succinate + Acetoacetyl-CoA (R00410, EC 2.8.3.5). Catalysed by 3-oxoacid CoA-transferase subunit A: HPPC18_03405; 3-oxoacid CoA-transferase subunit B: HPPC18_03400.
Succinate <=> Fumarate. Quinone + Succinate <=> Hydroquinone + Fumarate (R02164, EC 1.3.5.1). Catalysed by succinate dehydrogenase flavoprotein subunit: HPPC18_00955; succinate dehydrogenase iron-sulfur subunit: frdB (HPPC18_00950); succinate dehydrogenase subunit C: HPPC18_00960.
Pyruvate => Acetyl-CoA. 2 Reduced ferredoxin + Acetyl-CoA + CO2 + 2 H+ <=> 2 Oxidized ferredoxin + Pyruvate + CoA (R01196, EC 1.2.7.1, 1.2.7.11). Catalysed by pyruvate ferredoxin oxidoreductase alpha subunit: porA (HPPC18_05505); pyruvate ferredoxin oxidoreductase beta subunit: HPPC18_05510; pyruvate ferredoxin oxidoreductase delta subunit: porD (HPPC18_05500); pyruvate ferredoxin oxidoreductase gamma subunit: HPPC18_05495; 2-oxoglutarate/2-oxoacid ferredoxin oxidoreductase subunit alpha: oorA (HPPC18_02835); 2-oxoglutarate/2-oxoacid ferredoxin oxidoreductase subunit beta: oorB (HPPC18_02840).

Compounds on the reference map, across all species:
Pyruvate; Acetyl-CoA; L-Glutamate; 2-Oxoglutarate; Succinate; Succinyl-CoA; Fumarate; Methanol; Butanoyl-CoA; Acetoacetate; Acetone; Succinate semialdehyde; Butanoic acid; Acetoacetyl-CoA; 4-Aminobutanoate; (S)-3-Hydroxy-3-methylglutaryl-CoA; (R)-Malate; Diacetyl; (R)-Acetoin; Crotonoyl-CoA; 4-Hydroxybutanoic acid; (R)-3-Hydroxybutanoate; (S)-3-Hydroxybutanoyl-CoA; Maleic acid; Butanal; (S)-Acetoin; Propan-2-ol; Vinylacetyl-CoA; Glutaconyl-1-CoA; Butanoylphosphate; 2-Hydroxyglutarate; (R,R)-Butane-2,3-diol; (S,S)-Butane-2,3-diol; 2-Hydroxyglutaryl-CoA; (R)-3-Hydroxybutanoyl-CoA; (R)-3-((R)-3-Hydroxybutanoyloxy)butanoate; (S)-2-Acetolactate; 1-Butanol; Poly-beta-hydroxybutyrate; 3-Butynoate; 3-Butyn-1-al; 3-Butyn-1-ol; 4-Hydroxybutyryl-CoA; Methyl acetate; meso-2,3-Butanediol; Propane; Butane

The pathway described above: Butanoate metabolism - Helicobacter pylori PeCan18
KEGG pathway hca00650
Class: Metabolism > Carbohydrate metabolism

Related pathways:
Glycolysis / Gluconeogenesis; Citrate cycle (TCA cycle); Alanine, aspartate and glutamate metabolism; Arginine and proline metabolism; Pyruvate metabolism; Vitamin B6 metabolism
